# Cardiolipin Biosynthesis CL(i-13:0/a-21:0/i-12:0/a-15:0)[rac] (SMP0424843)

Organism: Mus musculus
Category: Metabolite Pathway / Metabolic

## Description
Cardiolipin (CL) is an important component of the inner mitochondrial membrane where it constitutes about 20% of the total lipid composition. It is essential for the optimal function of numerous enzymes that are involved in mitochondrial energy metabolism (Wikipedia). Cardiolipin biosynthesis occurs mainly in the mitochondria, but there also exists an alternative synthesis route for CDP-diacylglycerol that takes place in the endoplasmic reticulum. This second route may supplement this pathway. All membrane-localized enzymes are coloured dark green in the image. First, dihydroxyacetone phosphate (or glycerone phosphate) from glycolysis is used by the cytosolic enzyme glycerol-3-phosphate dehydrogenase [NAD(+)] to synthesize sn-glycerol 3-phosphate. Second, the mitochondrial outer membrane enzyme glycerol-3-phosphate acyltransferase esterifies an acyl-group to the sn-1 position of sn-glycerol 3-phosphate to form 1-acyl-sn-glycerol 3-phosphate (lysophosphatidic acid or LPA). Third, the enzyme 1-acyl-sn-glycerol-3-phosphate acyltransferase converts LPA into phosphatidic acid (PA or 1,2-diacyl-sn-glycerol 3-phosphate) by esterifying an acyl-group to the sn-2 position of the glycerol backbone. PA is then transferred to the inner mitochondrial membrane to continue cardiolipin synthesis. Fourth, magnesium-dependent phosphatidate cytidylyltransferase catalyzes the conversion of PA into CDP-diacylglycerol. Fifth, CDP-diacylglycerol--glycerol-3-phosphate 3-phosphatidyltransferase synthesizes phosphatidylglycerophosphate (PGP). Sixth, phosphatidylglycerophosphatase and protein-tyrosine phosphatase dephosphorylates PGP to form phosphatidylglycerol (PG). Last, cardiolipin synthase catalyzes the synthesis of cardiolipin by transferring a phosphatidyl group from a second CDP-diacylglycerol to PG. It requires a divalent metal cation cofactor.

## Reactions among these elements
1. Dihydroxyacetone phosphate + NADH => Glycerol 3-phosphate + NAD; enzyme: Glycerol-3-phosphate dehydrogenase [NAD(+)], cytoplasmic (Gpd1)
2. Isotridecanoyl-CoA + Glycerol 3-phosphate => Coenzyme A + LysoPA(i-13:0/0:0); enzyme: Glycerol-3-phosphate acyltransferase
3. LysoPA(i-13:0/0:0) + Anteisoheneicosanoyl-CoA => PA(i-13:0/a-21:0) + Coenzyme A; enzyme: 1-Acyl-sn-glycerol-3-phosphate acyltransferase epsilon
4. Cytidine triphosphate + PA(i-13:0/a-21:0) => Pyrophosphate + CDP-DG(i-13:0/a-21:0); enzyme: Phosphatidate cytidylyltransferase 2
5. CDP-DG(i-13:0/a-21:0) + Glycerol 3-phosphate => PGP(i-13:0/a-21:0) + Cytidine monophosphate; enzyme: CDP-diacylglycerol--glycerol-3-phosphate 3-phosphatidyltransferase, mitochondrial

## Proteins
Glycerol-3-phosphate dehydrogenase [NAD(+)], cytoplasmic (Gpd1, P13707); Glycerol-3-phosphate dehydrogenase [NAD(+)], cytoplasmic (Gpd1, Q5DTS5); 1-Acyl-sn-glycerol-3-phosphate acyltransferase epsilon (Agpat5, Q9D1E8); 1-acyl-sn-glycerol-3-phosphate acyltransferase epsilon (Agpat5, Q8CGN6); Phosphatidate cytidylyltransferase 2 (Cds2, Q99L43); Phosphatidate cytidylyltransferase 2 (Cds2, Q6NSU1); CDP-diacylglycerol--glycerol-3-phosphate 3-phosphatidyltransferase, mitochondrial (Pgs1, Q8BHF7); CDP-diacylglycerol--glycerol-3-phosphate 3-phosphatidyltransferase, mitochondrial (Pgs1, Q8R4R7); Phosphatidylglycerophosphatase and protein-tyrosine phosphatase 1 (Ptpmt1, Q66GT5); Phosphatidylglycerophosphatase and protein-tyrosine phosphatase 1 (Ptpmt1, Q9D622); Glycerol-3-phosphate acyltransferase; Cardiolipin synthase

## Genes in the diagram
Gpam, Crls1

## Metabolites
Anteisoheneicosanoyl-CoA; CDP-DG(i-12:0/a-15:0); CDP-DG(i-13:0/a-21:0); Coenzyme A; Cytidine monophosphate; Cytidine triphosphate; Dihydroxyacetone phosphate; Glycerol 3-phosphate; Hydrogen Ion; Isotridecanoyl-CoA; LysoPA(i-13:0/0:0); NAD; NADH; PA(i-13:0/a-21:0); PG(16:0/16:0); PGP(i-13:0/a-21:0); Phosphate; Pyrophosphate; Water

## References
PMID 3027100, PMID 3755721, PMID 3015943, PMID 1721057, PMID 16682971, PMID 16141072